SRR22360825_bin.2 (ParkinsonLab/Chicken_microbiome): glycolysis II (from fructose 6-phosphate)
Organism: an organism or community that the file does not name
32 reactions and 4 genes.

1. ATP:pyruvate 2-O-phosphotransferase, EC 2.7.1.40
   H+ + ADP + Phosphoenolpyruvate => ATP + Pyruvate  (cytosol)
   Genes: k141_84500_4_1401

2. GTP:pyruvate 2-O-phosphotransferase, EC 2.7.1.40
   H+ + Phosphoenolpyruvate + GDP => Pyruvate + GTP  (cytosol)
   Genes: k141_84500_4_1401

3. UTP:pyruvate 2-O-phosphotransferase, EC 2.7.1.40
   H+ + UDP + Phosphoenolpyruvate => Pyruvate + UTP  (cytosol)
   Genes: k141_84500_4_1401

4. UTP:D-fructose-6-phosphate 1-phosphotransferase, EC 2.7.1.11
   UTP + D-fructose-6-phosphate => H+ + UDP + D-fructose-1,6-bisphosphate  (cytosol)
   Genes: k141_136958_1225_1980

5. D-Fructose-1,6-bisphosphate 1-phosphohydrolase, EC 3.1.3.11
   H2O + D-fructose-1,6-bisphosphate => Phosphate + D-fructose-6-phosphate  (cytosol)
   Genes: k141_124375_1_1512

6. ATP:D-fructose-6-phosphate 1-phosphotransferase, EC 2.7.1.11
   ATP + D-fructose-6-phosphate => H+ + ADP + D-fructose-1,6-bisphosphate  (cytosol)
   Genes: k141_136958_1225_1980

7. D-fructose-1,6-bisphosphate D-glyceraldehyde-3-phosphate-lyase (glycerone-phosphate-forming), EC 4.1.2.13, 4.1.2.7
   D-fructose-1,6-bisphosphate <=> Glyceraldehyde3-phosphate + Glycerone-phosphate  (cytosol)

8. D-glyceraldehyde-3-phosphate aldose-ketose-isomerase, EC 5.3.1.1
   Glyceraldehyde3-phosphate <=> Glycerone-phosphate  (cytosol)
   Genes: k141_165819_1019_282

9. Sedoheptulose 1,7-bisphosphate D-glyceraldehyde-3-phosphate-lyase, EC 4.1.2.13, 4.1.2.7
   Sedoheptulose 1,7-bisphosphate <=> Glycerone-phosphate + D-Erythrose4-phosphate  (cytosol)

10. D-Fructose 1-phosphate D-glyceraldehyde-3-phosphate-lyase, EC 4.1.2.13, 4.1.2.7
   D-fructose-1-phosphate <=> Glycerone-phosphate + D-Glyceraldehyde  (cytosol)

11. beta-D-fructose-1,6-bisphosphate D-glyceraldehyde-3-phosphate-lyase (glycerone-phosphate-forming), EC 4.1.2.13, 4.1.2.7
   1,6-di-O-phosphonato-beta-D-fructofuranose <=> Glyceraldehyde3-phosphate + Glycerone-phosphate  (cytosol)

12. CTP:D-fructose-6-phosphate 1-phosphotransferase, EC 2.7.1.11
   CTP + D-fructose-6-phosphate => H+ + CDP + D-fructose-1,6-bisphosphate  (cytosol)
   Genes: k141_136958_1225_1980

13. CTP:pyruvate 2-O-phosphotransferase, EC 2.7.1.40
   H+ + Phosphoenolpyruvate + CDP => Pyruvate + CTP  (cytosol)
   Genes: k141_84500_4_1401

14. CTP:Sedoheptulose 7-phosphate 1-phosphotransferase, EC 2.7.1.11
   CTP + Sedoheptulose7-phosphate => H+ + CDP + Sedoheptulose 1,7-bisphosphate  (cytosol)
   Genes: k141_136958_1225_1980

15. CTP:D-Tagatose 6-phosphate 1-phosphotransferase, EC 2.7.1.11
   CTP + D-Tagatose 6-phosphate => H+ + CDP + D-Tagatose 1,6-biphosphate  (cytosol)
   Genes: k141_136958_1225_1980

16. CTP:D-fructose-6-phosphate 1-phosphotransferase, EC 2.7.1.11
   CTP + 6-O-phosphonato-beta-D-fructofuranose => H+ + CDP + 1,6-di-O-phosphonato-beta-D-fructofuranose  (cytosol)
   Genes: k141_136958_1225_1980

17. beta-D-Fructose 1,6-bisphosphate 1-phosphohydrolase, EC 3.1.3.11
   H2O + 1,6-di-O-phosphonato-beta-D-fructofuranose => Phosphate + 6-O-phosphonato-beta-D-fructofuranose  (cytosol)
   Genes: k141_124375_1_1512

18. UTP:D-fructose-6-phosphate 1-phosphotransferase, EC 2.7.1.11
   UTP + 6-O-phosphonato-beta-D-fructofuranose => H+ + UDP + 1,6-di-O-phosphonato-beta-D-fructofuranose  (cytosol)
   Genes: k141_136958_1225_1980

19. Fructose-bisphosphatase, EC 3.1.3.11
   H2O + 1,6-di-O-phosphonato-beta-D-fructofuranose => Phosphate + D-fructose-6-phosphate  (cytosol)
   Genes: k141_124375_1_1512

20. ITP:D-fructose-6-phosphate 1-phosphotransferase, EC 2.7.1.11
   ITP + D-fructose-6-phosphate => H+ + IDP + D-fructose-1,6-bisphosphate  (cytosol)
   Genes: k141_136958_1225_1980

21. ITP:pyruvate 2-O-phosphotransferase, EC 2.7.1.40
   H+ + Phosphoenolpyruvate + IDP => Pyruvate + ITP  (cytosol)
   Genes: k141_84500_4_1401

22. ITP:Sedoheptulose 7-phosphate 1-phosphotransferase, EC 2.7.1.11
   ITP + Sedoheptulose7-phosphate => H+ + IDP + Sedoheptulose 1,7-bisphosphate  (cytosol)
   Genes: k141_136958_1225_1980

23. ITP:D-Tagatose 6-phosphate 1-phosphotransferase, EC 2.7.1.11
   ITP + D-Tagatose 6-phosphate => H+ + IDP + D-Tagatose 1,6-biphosphate  (cytosol)
   Genes: k141_136958_1225_1980

24. ITP:D-fructose-6-phosphate 1-phosphotransferase, EC 2.7.1.11
   ITP + 6-O-phosphonato-beta-D-fructofuranose => H+ + IDP + 1,6-di-O-phosphonato-beta-D-fructofuranose  (cytosol)
   Genes: k141_136958_1225_1980

25. ATP:D-fructose-6-phosphate 1-phosphotransferase, EC 2.7.1.11
   ATP + 6-O-phosphonato-beta-D-fructofuranose => H+ + ADP + 1,6-di-O-phosphonato-beta-D-fructofuranose  (cytosol)
   Genes: k141_136958_1225_1980

26. UTP:Sedoheptulose 7-phosphate 1-phosphotransferase, EC 2.7.1.11
   UTP + Sedoheptulose7-phosphate => H+ + UDP + Sedoheptulose 1,7-bisphosphate  (cytosol)
   Genes: k141_136958_1225_1980

27. UTP:D-Tagatose 6-phosphate 1-phosphotransferase, EC 2.7.1.11
   UTP + D-Tagatose 6-phosphate => H+ + UDP + D-Tagatose 1,6-biphosphate  (cytosol)
   Genes: k141_136958_1225_1980

28. dATP:pyruvate 2-O-phosphotransferase, EC 2.7.1.40
   H+ + Phosphoenolpyruvate + dADP => Pyruvate + dATP  (cytosol)
   Genes: k141_84500_4_1401

29. ATP:Sedoheptulose 7-phosphate 1-phosphotransferase, EC 2.7.1.11
   ATP + Sedoheptulose7-phosphate => H+ + ADP + Sedoheptulose 1,7-bisphosphate  (cytosol)
   Genes: k141_136958_1225_1980

30. dGTP:pyruvate 2-O-phosphotransferase, EC 2.7.1.40
   H+ + Phosphoenolpyruvate + dGDP => Pyruvate + dGTP  (cytosol)
   Genes: k141_84500_4_1401

31. NTP:pyruvate O2-phosphotransferase, EC 2.7.1.40
   H+ + Phosphoenolpyruvate + NDP => Pyruvate + NTP  (cytosol)
   Genes: k141_84500_4_1401

32. ATP:D-tagatose-6-phosphate 1-phosphotransferase, EC 2.7.1.11
   ATP + D-Tagatose 6-phosphate => H+ + ADP + D-Tagatose 1,6-biphosphate  (cytosol)
   Genes: k141_136958_1225_1980